Pathway: Biosynthesis of nucleotide sugars - Vibrio cholerae O1 O395
KEGG pathway vcr01250
Organism: Vibrio cholerae O1 O395 (Prokaryotes > Bacteria > other Gammaproteobacteria > Vibrio)
Genes are placed on KEGG's reference pathway by orthology. The organism may not use every step.
Class: Pathway map

UDP-MurNAc biosynthesis, Fru-6P => UDP-MurNAc (module M00995, complete in this genome)
(1) D-Fructose 6-phosphate => D-Glucosamine 6-phosphate. L-Glutamine + D-Fructose 6-phosphate <=> L-Glutamate + D-Glucosamine 6-phosphate (R00768, EC 2.6.1.16). Catalysed by glutamine---fructose-6-phosphate transaminase (isomerizing): glmS (VC395_0531).
(2) D-Glucosamine 6-phosphate => alpha-D-Glucosamine 1-phosphate. alpha-D-Glucosamine 1-phosphate <=> D-Glucosamine 6-phosphate (R02060, EC 5.4.2.10). Catalysed by phosphoglucosamine mutase: glmM (VC395_0656).
(3) alpha-D-Glucosamine 1-phosphate => N-Acetyl-alpha-D-glucosamine 1-phosphate. Acetyl-CoA + alpha-D-Glucosamine 1-phosphate <=> CoA + N-Acetyl-alpha-D-glucosamine 1-phosphate (R05332, EC 2.3.1.157). Catalysed by bifunctional UDP-N-acetylglucosamine pyrophosphorylase / glucosamine-1-phosphate N-acetyltransferase: glmU (VC395_0193).
(4) N-Acetyl-alpha-D-glucosamine 1-phosphate => UDP-N-acetyl-alpha-D-glucosamine. UTP + N-Acetyl-alpha-D-glucosamine 1-phosphate <=> Diphosphate + UDP-N-acetyl-alpha-D-glucosamine (R00416, EC 2.7.7.23). Catalysed by bifunctional UDP-N-acetylglucosamine pyrophosphorylase / glucosamine-1-phosphate N-acetyltransferase: glmU.
(5) UDP-N-acetyl-alpha-D-glucosamine => UDP-N-acetyl-3-(1-carboxyvinyl)-D-glucosamine. Phosphoenolpyruvate + UDP-N-acetyl-alpha-D-glucosamine <=> UDP-N-acetyl-3-(1-carboxyvinyl)-D-glucosamine + Orthophosphate (R00660, EC 2.5.1.7). Catalysed by UDP-N-acetylglucosamine 1-carboxyvinyltransferase: murA (VC395_2628).
(6) UDP-N-acetyl-3-(1-carboxyvinyl)-D-glucosamine => UDP-N-acetylmuramate. UDP-N-acetylmuramate + NAD+ <=> UDP-N-acetyl-3-(1-carboxyvinyl)-D-glucosamine + NADH + H+ (R03191, EC 1.3.1.98). Catalysed by UDP-N-acetylmuramate dehydrogenase: murB (VC395_0361). Alternatively: UDP-N-acetylmuramate + NADP+ <=> UDP-N-acetyl-3-(1-carboxyvinyl)-D-glucosamine + NADPH + H+ (R03192, EC 1.3.1.98). Catalysed by UDP-N-acetylmuramate dehydrogenase: murB.

ADP-LDmanHep biosynthesis, sedoheptulose-7P => ADP-LDmanHep (module M00064, complete in this genome)
(1) Sedoheptulose 7-phosphate <=> D-glycero-beta-D-manno-Heptose 7-phosphate (R05645, EC 5.3.1.28). Catalysed by D-sedoheptulose 7-phosphate isomerase: lpcA (VC395_2346).
(2) D-glycero-beta-D-manno-Heptose 7-phosphate => D-glycero-beta-D-manno-Heptose 1,7-bisphosphate. ATP + D-glycero-beta-D-manno-Heptose 7-phosphate <=> ADP + D-glycero-beta-D-manno-Heptose 1,7-bisphosphate (R05646, EC 2.7.1.167). Catalysed by D-beta-D-heptose 7-phosphate kinase / D-beta-D-heptose 1-phosphate adenosyltransferase: VC395_2552.
(3) D-glycero-beta-D-manno-Heptose 1,7-bisphosphate => D-glycero-beta-D-manno-Heptose 1-phosphate. D-glycero-beta-D-manno-Heptose 1,7-bisphosphate + H2O <=> D-glycero-beta-D-manno-Heptose 1-phosphate + Orthophosphate (R05647, EC 3.1.3.82). Catalysed by D-glycero-D-manno-heptose 1,7-bisphosphate phosphatase: VC395_0924.
(4) D-glycero-beta-D-manno-Heptose 1-phosphate => ADP-D-glycero-beta-D-manno-heptose. ATP + D-glycero-beta-D-manno-Heptose 1-phosphate <=> Diphosphate + ADP-D-glycero-beta-D-manno-heptose (R05644, EC 2.7.7.70). Catalysed by D-beta-D-heptose 7-phosphate kinase / D-beta-D-heptose 1-phosphate adenosyltransferase: VC395_2552.
(5) ADP-D-glycero-beta-D-manno-heptose <=> ADP-L-glycero-beta-D-manno-heptose (R05176, EC 5.1.3.20). Catalysed by ADP-L-glycero-D-manno-heptose 6-epimerase: rfaD (VC395_0272).

GDP-D-Rha4N biosynthesis, Fru-6P => GDP-D-Rha4N (module M01006, complete in this genome)
(1) D-Fructose 6-phosphate <=> D-Mannose 6-phosphate. D-Mannose 6-phosphate <=> D-Fructose 6-phosphate (R00772, EC 5.3.1.8). Catalysed by mannose-6-phosphate isomerase: manA-1 (VC395_0298), manA-2 (VC395_1942); mannose-1-phosphate guanylyltransferase / mannose-6-phosphate isomerase: rfbA (VC395_0273).
(2) D-Mannose 6-phosphate <=> D-Mannose 1-phosphate (R01818, EC 5.4.2.8). Catalysed by phosphomannomutase: rfbB (VC395_0274), VC395_A1064.
(3) D-Mannose 1-phosphate => GDP-mannose. GTP + D-Mannose 1-phosphate <=> Diphosphate + GDP-mannose (R00885, EC 2.7.7.13). Catalysed by mannose-1-phosphate guanylyltransferase: rfbA.
(4) GDP-mannose => GDP-4-dehydro-6-deoxy-D-mannose. GDP-mannose <=> GDP-4-dehydro-6-deoxy-D-mannose + H2O (R00888, EC 4.2.1.47). Catalysed by GDPmannose 4,6-dehydratase: rfbD (VC395_0275).
(5) GDP-4-dehydro-6-deoxy-D-mannose => GDP-4-amino-4,6-dideoxy-alpha-D-mannose. GDP-4-amino-4,6-dideoxy-alpha-D-mannose + 2-Oxoglutarate <=> GDP-4-dehydro-6-deoxy-D-mannose + L-Glutamate (R10460, EC 2.6.1.102). Catalysed by perosamine synthetase: rfbE (VC395_0276).

CMP-KDO biosynthesis, ribulose-5P => CMP-KDO (module M00063, complete in this genome)
(1) D-Ribulose 5-phosphate => D-Arabinose 5-phosphate. D-Arabinose 5-phosphate <=> D-Ribulose 5-phosphate (R01530, EC 5.3.1.13). Catalysed by arabinose-5-phosphate isomerase: VC395_2637.
(2) D-Arabinose 5-phosphate => 3-Deoxy-D-manno-octulosonate 8-phosphate. 3-Deoxy-D-manno-octulosonate 8-phosphate + Orthophosphate <=> Phosphoenolpyruvate + D-Arabinose 5-phosphate + H2O (R03254, EC 2.5.1.55). Catalysed by 2-dehydro-3-deoxyphosphooctonate aldolase (KDO 8-P synthase): kdsA (VC395_2289).
(3) 3-Deoxy-D-manno-octulosonate 8-phosphate => 3-Deoxy-D-manno-octulosonate. 3-Deoxy-D-manno-octulosonate 8-phosphate + H2O <=> 3-Deoxy-D-manno-octulosonate + Orthophosphate (R03350, EC 3.1.3.45). Catalysed by 3-deoxy-D-manno-octulosonate 8-phosphate phosphatase (KDO 8-P phosphatase): VC395_2638.
(4) 3-Deoxy-D-manno-octulosonate => CMP-3-deoxy-D-manno-octulosonate. CTP + 3-Deoxy-D-manno-octulosonate <=> Diphosphate + CMP-3-deoxy-D-manno-octulosonate (R03351, EC 2.7.7.38). Catalysed by 3-deoxy-manno-octulosonate cytidylyltransferase (CMP-KDO synthetase): kdsB (VC395_1990).

UDP-QuiNAc biosynthesis, UDP-GlcNAc => UDP-QuiNAc (module M01009, complete in this genome)
(1) UDP-N-acetyl-alpha-D-glucosamine => UDP-2-acetamido-4-dehydro-2,6-dideoxyglucose. UDP-N-acetyl-alpha-D-glucosamine <=> UDP-2-acetamido-4-dehydro-2,6-dideoxyglucose + H2O (R10266, EC 4.2.1.135). Catalysed by UDP-N-acetylglucosamine 4,6-dehydratase: rfbU (VC395_0289).
(2) UDP-2-acetamido-4-dehydro-2,6-dideoxyglucose => UDP-2-acetamido-2,6-dideoxy-alpha-D-glucose. UDP-2-acetamido-4-dehydro-2,6-dideoxyglucose + NADPH + H+ <=> UDP-2-acetamido-2,6-dideoxy-alpha-D-glucose + NADP+ (R12556, EC 1.1.1.426). Catalysed by UDP-N-acetyl-alpha-D-quinovosamine dehydrogenase: galE-1 (VC395_0291). Alternatively: UDP-2-acetamido-4-dehydro-2,6-dideoxyglucose + NADH + H+ <=> UDP-2-acetamido-2,6-dideoxy-alpha-D-glucose + NAD+ (R12760, EC 1.1.1.426). Catalysed by UDP-N-acetyl-alpha-D-quinovosamine dehydrogenase: galE-1.

UDP-Gal biosynthesis, Gal => UDP-Gal (module M00554, complete in this genome)
(1) alpha-D-Galactose => alpha-D-Galactose 1-phosphate. ATP + alpha-D-Galactose <=> ADP + alpha-D-Galactose 1-phosphate (R01092, EC 2.7.1.6). Catalysed by galactokinase: galK (VC395_1711).
(2) alpha-D-Galactose 1-phosphate => UDP-alpha-D-galactose. UDP-glucose + alpha-D-Galactose 1-phosphate <=> D-Glucose 1-phosphate + UDP-alpha-D-galactose (R00955, EC 2.7.7.12). Catalysed by UDPglucose--hexose-1-phosphate uridylyltransferase: galT (VC395_1712).

UDP-ManNAcA biosynthesis, UDP-GlcNAc => UDP-ManNAcA (module M01014, complete in this genome)
(1) UDP-N-acetyl-alpha-D-glucosamine <=> UDP-N-acetyl-D-mannosamine (R00420, EC 5.1.3.14). Catalysed by UDP-N-acetylglucosamine 2-epimerase (non-hydrolysing): wecB (VC395_0933).
(2) UDP-N-acetyl-D-mannosamine => UDP-N-acetyl-D-mannosaminouronate. UDP-N-acetyl-D-mannosamine + 2 NAD+ + H2O <=> UDP-N-acetyl-D-mannosaminouronate + 2 NADH + 2 H+ (R03317, EC 1.1.1.336). Catalysed by UDP-N-acetyl-D-mannosaminuronic acid dehydrogenase: epsD (VC395_0934).

UDP-Glc biosynthesis, Glc => UDP-Glc (module M00549, partly present)
(1) alpha-D-Glucose => alpha-D-Glucose 6-phosphate. Reaction R01786 or R02189. No gene is listed for this step.
(2) alpha-D-Glucose 6-phosphate => D-Glucose 1-phosphate. D-Glucose 1-phosphate <=> alpha-D-Glucose 6-phosphate (R00959, EC 5.4.2.2). Catalysed by phosphoglucomutase: pgm (VC395_2210).
(3) D-Glucose 1-phosphate => UDP-glucose. UTP + D-Glucose 1-phosphate <=> Diphosphate + UDP-glucose (R00289, EC 2.7.7.9). Catalysed by UTP--glucose-1-phosphate uridylyltransferase: galU (VC395_0439).

GDP-DDmanHep biosynthesis, sedoheptulose-7P => GDP-DDmanHep (module M01028, partly present)
(1) Sedoheptulose 7-phosphate <=> D-glycero-alpha-D-manno-Heptose 7-phosphate (R09769, EC 5.3.1.28). Catalysed by D-sedoheptulose 7-phosphate isomerase: lpcA.
(2) D-glycero-alpha-D-manno-Heptose 7-phosphate => D-glycero-alpha-D-manno-Heptose 1,7-bisphosphate. Reaction R09770. No gene is listed for this step.
(3) D-glycero-alpha-D-manno-Heptose 1,7-bisphosphate => D-glycero-alpha-D-manno-Heptose 1-phosphate. D-glycero-alpha-D-manno-Heptose 1,7-bisphosphate + H2O <=> D-glycero-alpha-D-manno-Heptose 1-phosphate + Orthophosphate (R09771, EC 3.1.3.83). Catalysed by D-glycero-D-manno-heptose 1,7-bisphosphate phosphatase: VC395_0924.
(4) D-glycero-alpha-D-manno-Heptose 1-phosphate => GDP-D-glycero-alpha-D-manno-heptose. Reaction R09772. No gene is listed for this step.

Further reactions
* 1,6-Anhydro-N-acetyl-beta-muramate => N-Acetylmuramic acid 6-phosphate. ATP + 1,6-Anhydro-N-acetyl-beta-muramate + H2O <=> ADP + N-Acetylmuramic acid 6-phosphate (R12755, EC 2.7.1.170). Catalysed by anhydro-N-acetylmuramic acid kinase: VC395_0708.
* UDP-glucose => UDP-glucuronate. UDP-glucose + H2O + 2 NAD+ <=> UDP-glucuronate + 2 NADH + 2 H+ (R00286, EC 1.1.1.22). Catalysed by UDPglucose 6-dehydrogenase: ugd (VC395_A0535).
* N-Acetyl-D-glucosamine => N-Acetyl-D-glucosamine 6-phosphate. ATP + N-Acetyl-D-glucosamine <=> ADP + N-Acetyl-D-glucosamine 6-phosphate (R01201, EC 2.7.1.59). Catalysed by N-acetylglucosamine kinase: VC395_1650.
* UDP-glucose <=> UDP-alpha-D-galactose (R00291, EC 5.1.3.2). Catalysed by UDP-glucose 4-epimerase: galE-2 (VC395_A0540).
* D-Glucose 1-phosphate => ADP-glucose. ATP + D-Glucose 1-phosphate <=> Diphosphate + ADP-glucose (R00948, EC 2.7.7.27). Catalysed by glucose-1-phosphate adenylyltransferase: glgC-1 (VC395_1844), glgC-2 (VC395_A0613).
* alpha-D-Glucose 6-phosphate <=> D-Fructose 6-phosphate (R13199, EC 5.3.1.9). Catalysed by glucose-6-phosphate isomerase: pgi (VC395_0417).
* D-Fructose => D-Fructose 6-phosphate. ATP + D-Fructose <=> ADP + D-Fructose 6-phosphate (R00760, EC 2.7.1.4). Catalysed by fructokinase: VC395_0299, cscK (VC395_A0656).

Modules complete in this genome
* CMP-KDO biosynthesis, ribulose-5P => CMP-KDO (M00063)
* ADP-LDmanHep biosynthesis, sedoheptulose-7P => ADP-LDmanHep (M00064)
* UDP-Gal biosynthesis, Gal => UDP-Gal (M00554)
* UDP-GlcNAc biosynthesis, prokaryotes, Fru-6P => UDP-GlcNAc (M00909)
* UDP-MurNAc biosynthesis, Fru-6P => UDP-MurNAc (M00995)
* GDP-D-Rha4N biosynthesis, Fru-6P => GDP-D-Rha4N (M01006)
* UDP-QuiNAc biosynthesis, UDP-GlcNAc => UDP-QuiNAc (M01009)
* UDP-ManNAcA biosynthesis, UDP-GlcNAc => UDP-ManNAcA (M01014)
* GDP-Man biosynthesis, Fru-6P => GDP-Man (M01000)
